Cardiolipin Biosynthesis CL(i-13:0/a-21:0/a-13:0/i-14:0)[rac] (SMP0424660)

Organism: Mus musculus
Category: Metabolite Pathway / Metabolic

Summary:
Cardiolipin (CL) is an important component of the inner mitochondrial membrane where it constitutes about 20% of the total lipid composition. It is essential for the optimal function of numerous enzymes that are involved in mitochondrial energy metabolism (Wikipedia). Cardiolipin biosynthesis occurs mainly in the mitochondria, but there also exists an alternative synthesis route for CDP-diacylglycerol that takes place in the endoplasmic reticulum. This second route may supplement this pathway. All membrane-localized enzymes are coloured dark green in the image. First, dihydroxyacetone phosphate (or glycerone phosphate) from glycolysis is used by the cytosolic enzyme glycerol-3-phosphate dehydrogenase [NAD(+)] to synthesize sn-glycerol 3-phosphate. Second, the mitochondrial outer membrane enzyme glycerol-3-phosphate acyltransferase esterifies an acyl-group to the sn-1 position of sn-glycerol 3-phosphate to form 1-acyl-sn-glycerol 3-phosphate (lysophosphatidic acid or LPA). Third, the enzyme 1-acyl-sn-glycerol-3-phosphate acyltransferase converts LPA into phosphatidic acid (PA or 1,2-diacyl-sn-glycerol 3-phosphate) by esterifying an acyl-group to the sn-2 position of the glycerol backbone. PA is then transferred to the inner mitochondrial membrane to continue cardiolipin synthesis. Fourth, magnesium-dependent phosphatidate cytidylyltransferase catalyzes the conversion of PA into CDP-diacylglycerol. Fifth, CDP-diacylglycerol--glycerol-3-phosphate 3-phosphatidyltransferase synthesizes phosphatidylglycerophosphate (PGP). Sixth, phosphatidylglycerophosphatase and protein-tyrosine phosphatase dephosphorylates PGP to form phosphatidylglycerol (PG). Last, cardiolipin synthase catalyzes the synthesis of cardiolipin by transferring a phosphatidyl group from a second CDP-diacylglycerol to PG. It requires a divalent metal cation cofactor.

References:
PMID 3027100, PMID 3755721, PMID 3015943, PMID 1721057, PMID 16682971, PMID 16141072